One subsystem of gapseq_com (YunliEricHsieh/IMIC), a genome-scale metabolic model of an organism or community that the file does not name: 36 reactions and 38 genes.
The model file names no subsystems; reactions are grouped by the subsystem or pathway that their identifiers have in BiGG, VMH, KEGG or MetaCyc, so a group may be only a fragment of its pathway.

- ATP-c0 + Butyrate-c0 + CoA-c0 → H+-c0 + PPi-c0 + Butyryl-CoA-c0 + AMP-c0 in the c 8. Butanoate:CoA ligase (AMP-forming), encoded by HLX50_02140 or HLX50_04245 or HLX50_08315.
- H+-c0 + PPi-c0 + AMP-c0 + Iso-C16-c0 → ATP-c0 + CoA-c0 + Fatty acid (Iso-C16-c0 in the c 8. fatty-acid--CoA ligase (Iso-C16:1), encoded by HLX50_21315.
- Palmitate-c0 + ATP-c0 + CoA-c0 → H+-c0 + PPi-c0 + Palmitoyl-CoA-c0 + AMP-c0 in the c 8. Palmitate:CoA ligase (AMP-forming), encoded by HLX50_05355 or HLX50_09775 or HLX50_10420 or HLX50_18945 or HLX50_19225.
- H+-c0 + PPi-c0 + AMP-c0 + Anteiso-C17-c0 → ATP-c0 + CoA-c0 + Fatty acid (Anteiso-C17-c0 in the c 8. fatty-acid--CoA ligase (anteiso-C17:1), encoded by HLX50_02045.
- ATP-c0 + CoA-c0 + fa1-c0 → PPi-c0 + AMP-c0 + fa1coa-c0 in the c 8. FACOAL140(ISO), encoded by HLX50_01035 or HLX50_03260 or HLX50_03455 or HLX50_14990 or HLX50_20295 or HLX50_22670 or HLX50_20085 or HLX50_22525.
- H+-c0 + PPi-c0 + AMP-c0 + Iso-C17-c0 → ATP-c0 + CoA-c0 + Fatty acid (Iso-C17-c0 in the c 8. fatty-acid--CoA ligase (Iso-C17:1), encoded by HLX50_09390.
- ATP-c0 + CoA-c0 + fa4-c0 → PPi-c0 + AMP-c0 + fa4coa-c0 in the c 8. FACOAL150(anteiso), encoded by HLX50_01035 or HLX50_03260 or HLX50_03455 or HLX50_14990 or HLX50_20295 or HLX50_22670 or HLX50_10105.
- ATP-c0 + CoA-c0 + fa3-c0 → PPi-c0 + AMP-c0 + fa3coa-c0 in the c 8. FACOAL150(ISO), encoded by HLX50_01035 or HLX50_03260 or HLX50_03455 or HLX50_14990 or HLX50_20295 or HLX50_22670 or HLX50_10105.
- ATP-c0 + CoA-c0 + fa6-c0 → PPi-c0 + AMP-c0 + fa6coa-c0 in the c 8. FACOAL160(ISO), encoded by HLX50_01035 or HLX50_03260 or HLX50_03455 or HLX50_14990 or HLX50_20295 or HLX50_22670 or HLX50_10105.
- ATP-c0 + CoA-c0 + fa12-c0 → PPi-c0 + AMP-c0 + fa12coa-c0 in the c 8. FACOAL170(anteiso), encoded by HLX50_01035 or HLX50_03260 or HLX50_03455 or HLX50_14990 or HLX50_20295 or HLX50_22670 or HLX50_10105.
- ATP-c0 + CoA-c0 + fa11-c0 → PPi-c0 + AMP-c0 + fa11coa-c0 in the c 8. FACOAL170(ISO), encoded by HLX50_01035 or HLX50_03260 or HLX50_03455 or HLX50_14990 or HLX50_20295 or HLX50_22670 or HLX50_10105.
- ATP-c0 + Myristic acid-c0 + CoA-c0 → H+-c0 + PPi-c0 + Myristoyl-CoA-c0 + AMP-c0 in the c 8. acyl-coenzyme A ligase, encoded by HLX50_00875.
- ATP-c0 [c 8] + CoA-c0 [c 8] + H+-e0 [extracellular space] + Decanoate-e0 [extracellular space] → 2 H+-c0 [c 8] + Decanoyl-CoA-c0 [c 8] + PPi-c0 [c 8] + AMP-c0 [c 8]. fatty-acid-CoA ligase (decanoate transport via vectoral Co-A coupling), encoded by HLX50_10900.
- ATP-c0 [c 8] + CoA-c0 [c 8] + H+-e0 [extracellular space] + ddca-e0 [extracellular space] → 2 H+-c0 [c 8] + PPi-c0 [c 8] + Lauroyl-CoA-c0 [c 8] + AMP-c0 [c 8]. fatty-acid-CoA ligase (dodecanoate transport via vectoral Co-A coupling), encoded by HLX50_00170.
- ATP-c0 [c 8] + CoA-c0 [c 8] + H+-e0 [extracellular space] + Myristic acid-e0 [extracellular space] → 2 H+-c0 [c 8] + PPi-c0 [c 8] + Myristoyl-CoA-c0 [c 8] + AMP-c0 [c 8]. fatty-acid-CoA ligase (tetradecanoate transport via vectoral Co-A coupling), encoded by HLX50_12195.
- ATP-c0 [c 8] + CoA-c0 [c 8] + H+-e0 [extracellular space] + tetradecenoate-e0 [extracellular space] → H+-c0 [c 8] + PPi-c0 [c 8] + AMP-c0 [c 8] + Tetradecenoyl-CoA-c0 [c 8]. fatty-acid-CoA ligase (tetradecenoate transport via vectoral Co-A coupling), encoded by HLX50_09545.
- ATP-c0 [c 8] + CoA-c0 [c 8] + H+-e0 [extracellular space] + Palmitate-e0 [extracellular space] → 2 H+-c0 [c 8] + PPi-c0 [c 8] + Palmitoyl-CoA-c0 [c 8] + AMP-c0 [c 8]. fatty-acid-CoA ligase (hexadecanoate transport via vectoral Co-A coupling), encoded by HLX50_12035.
- ATP-c0 [c 8] + CoA-c0 [c 8] + H+-e0 [extracellular space] + hexadecenoate-e0 [extracellular space] → H+-c0 [c 8] + PPi-c0 [c 8] + Hexadecenoyl-CoA-c0 [c 8] + AMP-c0 [c 8]. fatty-acid-CoA ligase (hexadecenoate transport via vectoral Co-A coupling), encoded by HLX50_07235.
- ATP-c0 [c 8] + CoA-c0 [c 8] + H+-e0 [extracellular space] + ocdca-e0 [extracellular space] → 2 H+-c0 [c 8] + PPi-c0 [c 8] + strcoa-c0 [c 8] + AMP-c0 [c 8]. fatty-acid-CoA ligase (octadecanoate transport via vectoral Co-A coupling), encoded by HLX50_12750 or HLX50_12775.
- ATP-c0 [c 8] + CoA-c0 [c 8] + H+-e0 [extracellular space] + octadecenoate-e0 [extracellular space] → H+-c0 [c 8] + PPi-c0 [c 8] + 2 Oleoyl-CoA-c0 [c 8] + AMP-c0 [c 8]. fatty-acid-CoA ligase (octadecenoate transport via vectoral Co-A coupling), encoded by HLX50_12750 or HLX50_12775.
- ATP-c0 [c 8] + CoA-c0 [c 8] + H+-e0 [extracellular space] + Hexanoate-e0 [extracellular space] → 2 H+-c0 [c 8] + PPi-c0 [c 8] + Hexanoyl-CoA-c0 [c 8] + AMP-c0 [c 8]. fatty-acid-CoA ligase (hexanoate transport via vectoral Co-A coupling), encoded by HLX50_19340.
- ATP-c0 [c 8] + CoA-c0 [c 8] + H+-e0 [extracellular space] + octanoate-e0 [extracellular space] → 2 H+-c0 [c 8] + Octanoyl-CoA-c0 [c 8] + PPi-c0 [c 8] + AMP-c0 [c 8]. fatty-acid-CoA ligase (octanoate transport via vectoral Co-A coupling), encoded by HLX50_06835.
- ATP-c0 + CoA-c0 + octanoate-c0 → H+-c0 + Octanoyl-CoA-c0 + PPi-c0 + AMP-c0 in the c 8. octanoyl-CoA ligase, encoded by HLX50_05355 or HLX50_09775 or HLX50_10420 or HLX50_18945 or HLX50_19225.
- ATP-c0 + octadecynoate-c0 + CoA-c0 → PPi-c0 + AMP-c0 + Octadecynoyl-CoA-c0 in the c 8. fatty-acid--CoA ligase (octadecynoate), encoded by HLX50_05355 or HLX50_09775 or HLX50_10420 or HLX50_18945 or HLX50_19225.
- ocdca-c0 + ATP-c0 + CoA-c0 → H+-c0 + PPi-c0 + strcoa-c0 + AMP-c0 in the c 8. acyl-coenzyme A ligase, encoded by HLX50_05355 or HLX50_09775 or HLX50_10420 or HLX50_18945 or HLX50_19225.
- ATP-c0 + ddca-c0 + CoA-c0 → H+-c0 + PPi-c0 + Lauroyl-CoA-c0 + AMP-c0 in the c 8. acyl-coenzyme A ligase, encoded by HLX50_05355 or HLX50_09775 or HLX50_10420 or HLX50_18945 or HLX50_19225.
- Decanoate-c0 + ATP-c0 + CoA-c0 → H+-c0 + Decanoyl-CoA-c0 + PPi-c0 + AMP-c0 in the c 8. RXN-13614.c, encoded by HLX50_05355 or HLX50_09775 or HLX50_10420 or HLX50_18945 or HLX50_19225.
- ATP-c0 + CoA-c0 + Fatty acid (Iso-C16-c0 → H+-c0 + PPi-c0 + AMP-c0 + Iso-C16-c0 in the c 8. fatty-acid--CoA ligase (Iso-C16:1), encoded by HLX50_07270.
- ATP-c0 + CoA-c0 + Fatty acid (Anteiso-C17-c0 → H+-c0 + PPi-c0 + AMP-c0 + Anteiso-C17-c0 in the c 8. fatty-acid--CoA ligase (anteiso-C17:1), encoded by HLX50_07270.
- ATP-c0 + CoA-c0 + Fatty acid (Iso-C17-c0 → H+-c0 + PPi-c0 + AMP-c0 + Iso-C17-c0 in the c 8. fatty-acid--CoA ligase (Iso-C17:1), encoded by HLX50_07270.
- ATP-c0 + CoA-c0 + fa1-c0 → PPi-c0 + AMP-c0 + Iso-C14-c0 in the c 8. fatty-acid--CoA ligase (Iso-C14:0), encoded by HLX50_10455.
- ATP-c0 + CoA-c0 + fa4-c0 → PPi-c0 + AMP-c0 + Anteiso-C15-c0 in the c 8. fatty-acid--CoA ligase (anteiso-C15:0), encoded by HLX50_22555.
- ATP-c0 + CoA-c0 + fa3-c0 → PPi-c0 + AMP-c0 + Iso-C15-c0 in the c 8. fatty-acid--CoA ligase (Iso-C15:0), encoded by HLX50_21030.
- ATP-c0 + CoA-c0 + fa6-c0 → PPi-c0 + AMP-c0 + Iso-C16-c0 in the c 8. fatty-acid--CoA ligase (Iso-C16:0), encoded by HLX50_08245.
- ATP-c0 + CoA-c0 + fa11-c0 → PPi-c0 + AMP-c0 + Iso-C17-c0 in the c 8. fatty-acid--CoA ligase (Iso-C17:0), encoded by HLX50_04185 or HLX50_19545.
- Oleate-c0 + ATP-c0 + CoA-c0 → H+-c0 + PPi-c0 + 2 Oleoyl-CoA-c0 + AMP-c0 in the c 8. RXN-9644.c, encoded by HLX50_09390.

Subsystem: icosapentaenoate biosynthesis III (8-desaturase, mammals)